One subsystem of KBase model GCF_001644565.1, a genome-scale metabolic model of Deinococcus puniceus: 23 reactions and 19 genes.
The model file names no subsystems; reactions are grouped by the subsystem or pathway that their identifiers have in BiGG, VMH, KEGG or MetaCyc, so a group may be only a fragment of its pathway.

1. N2-succinyl-L-ornithine:2-oxoglutarate 5-aminotransferase, EC 2.6.1.13, 2.6.1.81
   2-Oxoglutarate + N2-Succinyl-L-ornithine <-> L-Glutamate + N-Succinyl-L-glutamate 5-semialdehyde  (cytosol)
   Genes: SU48_RS07820

2. ATP:L-glutamate 5-phosphotransferase, EC 2.7.2.11
   ATP + L-Glutamate <-> ADP + L-Glutamyl 5-phosphate  (cytosol)
   Genes: SU48_RS08385

3. L-glutamate-5-semialdehyde:NADP+ 5-oxidoreductase (phosphorylating), EC 1.2.1.41
   NADPH + H+ + L-Glutamyl 5-phosphate -> NADP + Phosphate + L-Glutamate5-semialdehyde  (cytosol)
   Genes: SU48_RS09755

4. L-glutamate 5-semialdehyde dehydratase (spontaneous)
   L-Glutamate5-semialdehyde -> H2O + H+ + 1-Pyrroline-5-carboxylate  (cytosol)

5. Proline dehydrogenase, EC 1.5.99.8
   FAD + L-Proline <-> FADH2 + 1-Pyrroline-5-carboxylate  (cytosol)
   Genes: SU48_RS09450

6. L-Proline:NADP+ 5-oxidoreductase, EC 1.5.1.2
   NADP + L-Proline <-> NADPH + 2 H+ + 1-Pyrroline-5-carboxylate  (cytosol)
   Genes: SU48_RS09870

7. L-Proline:NAD+ 5-oxidoreductase, EC 1.5.1.2
   NAD + L-Proline <-> NADH + 2 H+ + 1-Pyrroline-5-carboxylate  (cytosol)
   Genes: SU48_RS09870

8. L-Ornithine:2-oxo-acid aminotransferase, EC 2.6.1.13
   2-Oxoglutarate + Ornithine <-> L-Glutamate + L-Glutamate5-semialdehyde  (cytosol)
   Genes: SU48_RS07820

9. Acetyl-CoA:L-glutamate N-acetyltransferase, EC 2.3.1.1
   Acetyl-CoA + L-Glutamate -> CoA + H+ + N-Acetyl-L-glutamate  (cytosol)
   Genes: SU48_RS01940 and SU48_RS07000

10. N2-Acetyl-L-ornithine:L-glutamate N-acetyltransferase, EC 2.3.1.35
   L-Glutamate + N-Acetylornithine <-> Ornithine + N-Acetyl-L-glutamate  (cytosol)
   Genes: SU48_RS07000

11. N2-Acetyl-L-ornithine amidohydrolase, EC 3.5.1.14, 3.5.1.16
   H2O + N-Acetylornithine <-> Acetate + Ornithine  (cytosol)
   Genes: SU48_RS13115

12. Carbamoyl-phosphate:L-ornithine carbamoyltransferase, EC 2.1.3.3
   Ornithine + Carbamoylphosphate -> Phosphate + H+ + Citrulline  (cytosol)
   Genes: SU48_RS09565

13. L-ornithine carboxy-lyase (putrescine-forming), EC 4.1.1.17
   Ornithine + H+ -> CO2 + Putrescine  (cytosol)

14. ATP:N-acetyl-L-glutamate 5-phosphotransferase, EC 2.7.2.8
   ATP + N-Acetyl-L-glutamate <-> ADP + n-acetylglutamyl-phosphate  (cytosol)
   Genes: SU48_RS12605

15. N-acetyl-L-glutamate-5-semialdehyde:NADP+ 5-oxidoreductase (phosphrylating), EC 1.2.1.38
   NADPH + H+ + n-acetylglutamyl-phosphate -> NADP + Phosphate + 2-Acetamido-5-oxopentanoate  (cytosol)
   Genes: SU48_RS09555 and SU48_RS07440

16. N2-Acetyl-L-ornithine:2-oxoglutarate aminotransferase, EC 2.6.1.11
   2-Oxoglutarate + N-Acetylornithine <-> L-Glutamate + 2-Acetamido-5-oxopentanoate  (cytosol)
   Genes: SU48_RS07820 and SU48_RS09355

17. L-Glutamate 5-semialdehyde:NAD+ oxidoreductase, EC 1.2.1.88, 1.5.1.12
   H2O + NAD + L-Glutamate5-semialdehyde -> NADH + L-Glutamate + 2 H+  (cytosol)
   Genes: SU48_RS09405 and SU48_RS09455

18. L-arginine carboxy-lyase (agmatine-forming), EC 4.1.1.19
   L-Arginine + H+ -> CO2 + Agmatine  (cytosol)
   Genes: SU48_RS12030

19. Agmatine iminohydrolase, EC 3.5.3.12
   H2O + Agmatine -> NH3 + N-Carbamoylputrescine  (cytosol)
   Genes: SU48_RS00160

20. L-Arginine amidinohydrolase, EC 3.5.3.1
   H2O + L-Arginine -> Ornithine + Urea  (cytosol)
   Genes: SU48_RS10655

21. trans-4-Hydroxy-L-proline:(acceptor) oxidoreductase, EC 1.5.-.-
   FAD + trans-4-Hydroxy-L-proline <-> FADH2 + 3-Hydroxy-L-1-pyrroline-5-carboxylate  (cytosol)
   Genes: SU48_RS09450

22. 4-Aminobutyraldehyde:NAD+ oxidoreductase, EC 1.2.1.3
   H2O + NADP + 4-Aminobutanal -> NADPH + 2 H+ + GABA  (cytosol)
   Genes: SU48_RS13480

23. 4-aminobutanal:NAD+ 1-oxidoreductase, EC 1.2.1.-, 1.2.1.19, 1.2.1.3
   H2O + NAD + 4-Aminobutanal -> NADH + 2 H+ + GABA  (cytosol)
   Genes: SU48_RS13480

Genes: SU48_RS07820, SU48_RS08385, SU48_RS01940, SU48_RS07000, SU48_RS09450, SU48_RS09355, SU48_RS12030, SU48_RS12605, SU48_RS10655, SU48_RS09870, SU48_RS13115, SU48_RS13480, SU48_RS09755, SU48_RS09555, SU48_RS07440, SU48_RS09405, SU48_RS09455, SU48_RS00160, SU48_RS09565

Subsystem: Arginine and proline metabolism